NT5045 (franciscozorrilla/melanie_screen_GEMs), a genome-scale metabolic model of an organism or community that the file does not name: subsystems with one or two reactions
The model file names no subsystems; reactions are grouped by the subsystem or pathway that their identifiers have in BiGG, VMH, KEGG or MetaCyc, so a group may be only a fragment of its pathway.

- CoA + 3-Oxoadipyl-CoA → Acetyl-CoA + Succinyl-CoA in the cytosol. 3-oxoadipyl-CoA thiolase (EC 2.3.1.174), no gene assigned.
Subsystem: Benzoate degradation

- H+ [extracellular space] + 3-Phospho-D-glycerate [extracellular space] ⇌ 3-Phospho-D-glycerate [cytosol] + H+ [cytosol]. 3 Phospho D glycerate transport inout via proton symport, no gene assigned.
Subsystem: 3PG transport

- 4-Aminobutanal + H2O + NADP+ → 4-Aminobutanoate + 2 H+ + NADPH in the cytosol. 4-Aminobutyraldehyde:NAD+ oxidoreductase (EC 1.2.1.3), no gene assigned.
Subsystem: Urea cycle and metabolism of amino groups

- N-Acetyl-D-glucosamine 6-phosphate ⇌ N-Acetyl-D-glucosamine 1-phosphate in the cytosol. Phosphoacetylglucosamine mutase (EC 5.4.2.3), no gene assigned.
Subsystem: Aminosugars metabolism

- Acyl carrier protein + H2O → Apoprotein + H+ + Pantetheine 4'-phosphate in the cytosol. [acyl-carrier-protein] phosphodiesterase (EC 3.1.4.14), no gene assigned.
Subsystem: Vitamins & Cofactor Biosynthesis

- ATP + CoA + Propionate (n-C3:0) → AMP + Propanoyl-CoA + Diphosphate in the cytosol. Acetyl-CoA synthase (propionate) (EC 6.2.1.17), encoded by NZ_NNSR01000016_1_20.
- ATP + Bicarbonate + Propanoyl-CoA → ADP + H+ + (S)-Methylmalonyl-CoA + Phosphate in the cytosol. Propionyl-CoA carboxylase (EC 6.4.1.3), encoded by NZ_NNSR01000074_1_13 or NZ_NNSR01000074_1_14 or (NZ_NNSR01000074_1_13 and NZ_NNSR01000074_1_14).
Subsystem: Propanoate metabolism

- 5-amino-1-(5-phospho-D-ribosyl)imidazole + 2 H+ → 4-Amino-5-hydroxymethyl-2-methylpyrimidine + Glycolaldehyde + Phosphate in the cytosol. 4 amino 5 hydroxymethyl 2 methylpyrimidine synthetase, no gene assigned.
- H2O + Thiamin → 4-Amino-5-hydroxymethyl-2-methylpyrimidine + 4-Methyl-5-(2-hydroxyethyl)-thiazole + H+ in the cytosol. Thiaminase (EC 3.5.99.2), no gene assigned.
Subsystem: Thiamine metabolism

- 5-amino-1-(5-phospho-D-ribosyl)imidazole + H2O → 4-Amino-5-hydroxymethyl-2-methylpyrimidine + Glycolaldehyde + 0.5 O2 + Phosphate in the cytosol. 4 amino 5 hydroxymethyl 2 methylpyrimidine synthetase, no gene assigned.
Subsystem: Coenzymes and prosthetic groups

- 5-amino-1-(5-phospho-D-ribosyl)imidazole + CO2 ⇌ 5-amino-1-(5-phospho-D-ribosyl)imidazole-4-carboxylate + H+ in the cytosol. Phosphoribosylaminoimidazole carboxylase (EC 4.1.1.21), encoded by NZ_NNSR01000026_1_162.
Subsystem: IMP Biosynthesis

- Chorismate + Ammonium → Anthranilate + H+ + H2O + Pyruvate in the cytosol. Anthranilate synthase 2 (EC 4.1.3.27), encoded by NZ_NNSR01000016_1_16 and NZ_NNSR01000016_1_17.
Subsystem: Phenylalanine, tyrosine and tryptophan biosynthesis

- Beta-Alanine + Pyruvate ⇌ L-Alanine + Malonate semialdehyde in the cytosol. B alanine pyruvate aminotransferase (EC 2.6.1.18), no gene assigned.
Subsystem: beta-Alanine metabolism

- Betaine aldehyde + H2O + NADP+ → Glycine betaine + 2 H+ + NADPH in the cytosol. Betaine-aldehyde dehydrogenase (EC 1.2.1.8), no gene assigned.
- H2O + Choline sulfate → Choline + H+ + Sulfate in the cytosol. CHOLINE-SULFATASE-RXN (EC 3.1.6.6), no gene assigned.
Subsystem: Alternate Carbon and Nitrogen source, Amines and Polyamines Metabolism

- O2 + Catechol → 2-Hydroxymuconate semialdehyde in the cytosol. Catechol 2 3 dioxygenase (EC 1.13.11.2), no gene assigned.
- H2O + 2-Hydroxymuconate semialdehyde → Formate + 2 H+ + 2-Oxopent-4-enoate in the cytosol. 2 hydroxymuconic semi aldehyde (EC 3.7.1.9), no gene assigned.
Subsystem: Aromatic Compounds Degradation, Toluene Pathway

- H2O + 0.02 CDPdiacylglycerol (Saureus) → CMP + 2 H+ + 0.02 Phosphatidate (Saureus) in the cytosol. CDP-Diacylglycerol pyrophostatase (Saureus), no gene assigned.
- CTP + H+ + 0.02 Phosphatidate (Saureus) ⇌ Diphosphate + 0.02 CDPdiacylglycerol (Saureus) in the cytosol. CDP-Diacylglycerol synthetase (Saureus), encoded by NZ_NNSR01000026_1_41.
Subsystem: Lipid & Cell Wall Metabolism

- Choline + NAD+ → Betaine aldehyde + H+ + NADH in the cytosol. Choline dehydrogenase (EC 1.1.1.1), encoded by NZ_NNSR01000074_1_46.
Subsystem: Other Amino Acid Metabolism

- H+ [extracellular space] + Chorismate [extracellular space] ⇌ Chorismate [cytosol] + H+ [cytosol]. Chorismate transport inout via proton symport, no gene assigned.
Subsystem: Secondary transporters

- Dihydroneopterin → Glycolaldehyde + 2 Amino 4 hydroxy 6 hydroxymethyl 7 8 dihydropteridine in the cytosol. Dihydroneopterin aldolase, no gene assigned.
- 4-Aminobenzoate + 2 Amino 4 hydroxy 6 hydroxymethyl 7 8 dihydropteridine → Dihydropteroate + H2O in the cytosol. Dihydropteroate synthase, no gene assigned.
Subsystem: Folate biosynthesis

- CoA + 2 H2O + 1,2-Dihydroxy-1,2-dihydrophenylacetyl-CoA → (3S)-3-Hydroxyadipyl-CoA + Acetyl-CoA + H+ + H2 in the cytosol. 1,2-Dihydroxy-1,2-dihydrophenylacetyl-CoA Hydratase/Isomerase/Ketothiolase complex, no gene assigned.
Subsystem: Phenylacetyl-CoA pathway

- ATP + CoA + Tetradecanoate (n-C14:0) → AMP + Diphosphate + Tetradecanoyl-CoA (n-C14:0CoA) in the cytosol. Fatty acid  CoA ligase  tetradecanoate, encoded by NZ_NNSR01000069_1_105.
Subsystem: Fatty Acid Degradation

- Methanesulfonate + O2 + Flavin mononucleotide reduced → Formaldehyde + FMN + H+ + H2O + Sulfite in the cytosol. FmnRD dependent monooxygenase  methanesulfonate, no gene assigned.
Subsystem: Phosphate and sulfur

- 2 Flavodoxin semi oxidized + NADPH → 2 Flavodoxin reduced + H+ + NADP+ in the cytosol. Flavodoxin reductase (NADPH), encoded by NZ_NNSR01000056_1_2.
Subsystem: Iron uptake and metabolism

- FMN + H+ + NADPH → NADP+ + Flavin mononucleotide reduced in the cytosol. FMN reductase  NADPH dependent, no gene assigned.
Subsystem: Membrane bioenergetics

- 4-Aminobutanoate [cytosol] + L-Glutamate [extracellular space] ⇌ L-Glutamate [cytosol] + 4-Aminobutanoate [extracellular space]. 4-aminobutyrate/glutamate antiport, no gene assigned.
Subsystem: Putative Transporters

- H+ [extracellular space] + D-Glutamate [extracellular space] → D-Glutamate [cytosol] + H+ [cytosol]. D glutamate transport in via proton symport, no gene assigned.
Subsystem: DGLU transport

- 2 Glyoxylate + H+ → 2-Hydroxy-3-oxopropanoate + CO2 in the cytosol. Glyoxalate carboligase (EC 4.1.1.47), no gene assigned.
- ATP + (R)-Glycerate → 3-Phospho-D-glycerate + ADP + H+ in the cytosol. Glycerate kinase (EC 2.7.1.31), no gene assigned.
Subsystem: Glyoxylate Metabolism

- 1124 H2O + Glycogen (n=1500 repeat units) (glc alpha 1,4/6 glc) → 750 D-Glucose + 375 Maltose in the extracellular space. Glycogen hydrolysis by samylases, encoded by NZ_NNSR01000073_1_184.
Subsystem: Glycogen Metabolism

- (R)-S-Lactoylglutathione ⇌ Reduced glutathione + Methylglyoxal in the cytosol. Glyoxalase I; Ni-dependent (EC 4.4.1.5), no gene assigned.
- ATP + D-Ribulose 5-phosphate → ADP + H+ + D-Ribulose 1,5-bisphosphate in the cytosol. Phosphoribulokinase (EC 2.7.1.19), no gene assigned.
Subsystem: Calvin cycle/Pentose phosphate pathway

- 2 H+ + NADH + Hydroxylamine → H2O + NAD+ + Ammonium in the cytosol. Hydroxylamine reductase (EC 1.7.99.1), encoded by NZ_NNSR01000038_1_61.
Subsystem: Nitrite metabolism

- CO2 + H2O ⇌ H+ + Bicarbonate in the cytosol. HCO3 equilibration reaction (EC 4.2.1.1), spontaneous (no gene).
Subsystem: Butanoate metabolism

- H+ [extracellular space] + Isocitrate [extracellular space] ⇌ H+ [cytosol] + Isocitrate [cytosol]. Isocitrate transport inout via proton symport, no gene assigned.
Subsystem: ICIT transport

- Acetyl-CoA + 20 H+ + 7 Malonyl-CoA + 14 NADPH → 7 CO2 + 8 CoA + 6 H2O + Hexadecanoate (n-C16:0) + 14 NADP+ in the cytosol. B-ketoacyl synthetase (palmitate, n-C16:0) (EC 2.3.1.85), encoded by NZ_NNSR01000039_1_10 or (NZ_NNSR01000039_1_10 and NZ_NNSR01000039_1_8 and NZ_NNSR01000039_1_9) or (NZ_NNSR01000039_1_10 and NZ_NNSR01000039_1_12 and NZ_NNSR01000039_1_8 and NZ_NNSR01000039_1_9).
Subsystem: Fatty acid elongation

- H+ + NADPH + 0.5 O2 → H2O + NADP+ in the cytosol. Mehler reaction (EC 1.6.3.2), encoded by NZ_NNSR01000028_1_33.
- Succinate [cytosol] + Plastoquinone [periplasm] → Fumarate [cytosol] + Plastoquinol [periplasm]. Succinate dehydrogenase (periplasm), encoded by NZ_NNSR01000069_1_72.
Subsystem: Photosynthesis

- CoA + Malonate semialdehyde + NAD+ → Acetyl-CoA + CO2 + NADH in the cytosol. Methylmalonate-semialdehyde dehydrogenase (malonic semialdehyde) (EC 1.2.1.27), no gene assigned.
Subsystem: Inositol Metabolism

- Maltoheptaose → Maltooligosyltrehalose in the cytosol. MOTS, no gene assigned.
- H2O + Maltooligosyltrehalose → Maltopentaose + Trehalose in the cytosol. MOTH, no gene assigned.
Subsystem: Sugar Metabolism

- ATP + Deamino-NAD+ + L-Glutamine + H2O → AMP + L-Glutamate + H+ + NAD+ + Diphosphate in the cytosol. Nicotinate-mononucleotide adenylyltransferase (EC 6.3.5.1), encoded by NZ_NNSR01000063_1_17.
- H2O + NMN → Phosphate + N Ribosylnicotinamide C11H15N2O5 in the cytosol. Nicotinamide ribonucleotide phosphohydrolase (EC 3.1.3.5), no gene assigned.
Subsystem: NAD Metabolism

- H+ + Nicotinate + 5-Phospho-alpha-D-ribose 1-diphosphate → Nicotinate D-ribonucleotide + Diphosphate in the cytosol. NAPRTase (EC 2.4.2.11), encoded by NZ_NNSR01000073_1_93.
Subsystem: Nicotinate and nicotinamide metabolism

- ATP + H2O → ADP + H+ + Phosphate in the cytosol. Nucleoside-triphosphatase (ATP) (EC 3.6.4.9), encoded by NZ_NNSR01000023_1_34 or NZ_NNSR01000046_1_51 or NZ_NNSR01000063_1_31.
- ATP + H2O → ADP + H+ + Phosphate in the cytosol. ATP maintenance requirement (EC 3.6.1.15, 3.6.1.3, 3.6.1.5), spontaneous (no gene).
Subsystem: Biomass and maintenance functions

- 2 H+ + Nitrate + Ferredoxin (reduced form 4:2) → H2O + Nitrite + Ferredoxin (oxidized form 4:2) in the cytosol. Nitrate reductase (ferredoxin), no gene assigned.
- 5 H+ + Nitrite + 2 Ferredoxin (reduced form 4:2) → H2O + 2 Ferredoxin (oxidized form 4:2) + Hydroxylamine in the cytosol. Nitrite Reductase (hydroxylamine forming), no gene assigned.
Subsystem: Nitrate Reduction Pathway

- DTDP-L-rhamnose + Undecaprenyl diphospho N-acetyl-glucosamine → DTDP + H+ + Rhamanosyl-N-acetylglucosamyl-undecaprenyl diphosphate in the cytosol. Rhamnosyltransferase (LPS O16 antigen biosynthesis), no gene assigned.
Subsystem: Arabinogalactan biosynthesis

- ATP [cytosol] + H2O [cytosol] + Ornithine [extracellular space] → ADP [cytosol] + H+ [cytosol] + Ornithine [cytosol] + Phosphate [cytosol]. Ornithine transport via ABC system (EC 3.6.3.21), encoded by NZ_NNSR01000013_1_9 or NZ_NNSR01000046_1_50.
Subsystem: ORN transport

- H+ + Oxalate → CO2 + Formate in the cytosol. Oxalate decarboxylase (EC 4.1.1.2), encoded by NZ_NNSR01000028_1_28.
Subsystem: Photorespiration/Glyoxylate Degredation

- Phenylacetic acid [extracellular space] ⇌ Phenylacetic acid [periplasm]. Phenylacetic acid transport via outer membrane porin, encoded by NZ_NNSR01000069_1_94.
Subsystem: Aromatic Acid Breakdown

- ATP + Bicarbonate + Pyruvate → ADP + H+ + Oxaloacetate + Phosphate in the cytosol. Pyruvate carboxylase (EC 6.4.1.1), encoded by NZ_NNSR01000074_1_12.
Subsystem: TCA cycle

- CoA + FMN + H+ + Pyruvate → Acetyl-CoA + CO2 + Reduced FMN in the cytosol. PDH2, no gene assigned.
Subsystem: Glycolysis

- H2 + O2 + Phenylacetyl-CoA → 1,2-Dihydroxy-1,2-dihydrophenylacetyl-CoA in the cytosol. Phenylacetyl-CoA oxygenase/reductase, encoded by NZ_NNSR01000019_1_10 and NZ_NNSR01000046_1_23.
Subsystem: Phenylalanine metabolism

- ATP + Diphosphate → ADP + Inorganic triphosphate in the cytosol. Polyphosphate kinase, encoded by NZ_NNSR01000073_1_67.
Subsystem: Respiration

- D-4'-Phosphopantothenate + ATP + L-Cysteine → N-((R)-4-Phosphopantothenoyl)-L-cysteine + AMP + H+ + Diphosphate in the cytosol. 4'-Phosphopantothenate:L-cysteine ligase (EC 6.3.2.5), no gene assigned.
Subsystem: CoA Biosynthesis

- O2 + Pyridoxine → Hydrogen peroxide + Pyridoxal in the cytosol. Pyridoxine oxidase (EC 1.4.3.5), no gene assigned.
Subsystem: Vitamin B6 metabolism

- 2 Hydrogen peroxide + Pyridoxamine → 2 H2O + Ammonium + 0.5 O2 + Pyridoxal in the cytosol. Pyridoxal oxidase (EC 1.4.3.5), no gene assigned.
Subsystem: Pyridoxine Metabolism

- H2O + Raffinose → D-Fructose + Melibiose in the periplasm. Raffinose hydrolase (EC 3.2.1.26), no gene assigned.
Subsystem: Alternate Carbon source

- O2 + D-Ribulose 1,5-bisphosphate → 2-Phosphoglycolate + 3-Phospho-D-glycerate + 2 H+ in the cytosol. Ribulose-bisphosphate carboxylase (EC 4.1.1.39), no gene assigned.
Subsystem: Carbon fixation

- Phosphoenolpyruvate [cytosol] + D-Sorbitol [extracellular space] → Pyruvate [cytosol] + D-Sorbitol 6-phosphate [cytosol]. D-sorbitol transport via PEP:Pyr PTS, encoded by NZ_NNSR01000041_1_23.
Subsystem: PEP-dependent transporter

- Isochorismate + Succinic semialdehyde → 2-Succinyl-6-hydroxy-2,4-cyclohexadiene-1-carboxylate + Pyruvate in the cytosol. SHCHCS, no gene assigned.
Subsystem: Cofactor Metabolism

- H2O + Sucrose 6-phosphate → Phosphate + Sucrose in the cytosol. Sucrose-phosphate phosphatase (EC 3.1.3.24), no gene assigned.
Subsystem: Glycogen and sucrose metabolism

- Pyruvate + L-Serine ⇌ L-Alanine + Hydroxypyruvate in the cytosol. Serine-pyruvate aminotransferase (EC 2.6.1.51), no gene assigned.
Subsystem: Alanine, aspartate and glutamate metabolism

- H+ + NADPH + Succinyl-CoA ⇌ CoA + NADP+ + Succinic semialdehyde in the cytosol. Succinyl-coA reductase (NADPH) (EC 1.2.1.76), no gene assigned.
Subsystem: Oxidoreduction of electron transfer metabolites

- ATP [cytosol] + H2O [cytosol] + Sucrose [extracellular space] → ADP [cytosol] + H+ [cytosol] + Phosphate [cytosol] + Sucrose [cytosol]. Sucrose transport in via ABC transport, no gene assigned.
Subsystem: SUC transport

- DTDP-L-rhamnose + NADP+ ⇌ DTDP-4-dehydro-6-deoxy-L-mannose + H+ + NADPH in the cytosol. DTDP-4-dehydrorhamnose reductase (EC 1.1.1.133), no gene assigned.
Subsystem: Lipopolysaccharide biosynthesis

- Hydrogen peroxide + Reduced thioredoxin → 2 H2O + Oxidized thioredoxin in the cytosol. Hydrogen peroxide reductase (thioredoxin) (EC 1.11.1.16), encoded by NZ_NNSR01000013_1_16.
Subsystem: Cofactor and Prosthetic Group Metabolism

- L-Allo-threonine → Acetaldehyde + Glycine in the cytosol. L-allo-Threonine Aldolase (EC 4.1.2.5), encoded by NZ_NNSR01000073_1_74.
- L-Threonine → Acetaldehyde + Glycine in the cytosol. Threonine aldolase (EC 4.1.2.5), encoded by NZ_NNSR01000073_1_74.
Subsystem: Glycine, serine, alanine, and threonine metabolism

- 2-Oxoglutarate + L-Tryptophan ⇌ L-Glutamate + Indolepyruvate in the cytosol. Tryptophan transaminase (EC 2.6.1.27), encoded by NZ_NNSR01000063_1_14 or NZ_NNSR01000073_1_37.
Subsystem: Tryptophan metabolism

- H2O + UDP-N-acetyl-D-glucosamine → N-Acetyl-D-mannosamine + H+ + UDP in the cytosol. UDP-N-acetyl-D-glucosamine 2-epimerase (Hydrolysis) (EC 5.1.3.7), encoded by NZ_NNSR01000028_1_68.
Subsystem: Aminosugar metabolism